Transport, Mitochondrial in Saccharomyces cerevisiae S288C
Subsystem of Results_151006_Aerobic_0.25_iMM904_NADcorrected_1127_FTHFLm_Rintala_Aerobic (tlawrence3/Tasmanian-Devil), a genome-scale metabolic model of Saccharomyces cerevisiae S288C. It holds 81 reactions and 17 genes.
The model file names no subsystems; reactions are grouped by the subsystem or pathway that their identifiers have in BiGG, VMH, KEGG or MetaCyc, so a group may be only a fragment of its pathway.

1. 2 Dehydro 3 deoxy D arabino heptonate7 phohsphate mitochondrial transport via diffusion
   2 Dehydro 3 deoxy D arabino heptonate 7 phosphate [cytosol] <-> 2 Dehydro 3 deoxy D arabino heptonate 7 phosphate [mitochondrion]

2. 2 Dehydropantoate mitochondrial transport
   2_Dehydropantoate [cytosol] <-> 2_Dehydropantoate [mitochondrion]

3. 2 Methylbutanal transport  mitochondrial
   2_methylbutyraldehyde [cytosol] <-> 2_methylbutyraldehyde [mitochondrion]

4. 2 methyl 1 butanol transport  mitochondrial
   2 methyl 1 butanol [cytosol] <-> 2 methyl 1 butanol [mitochondrion]

5. 2 methylpropanal transport  mitochondrial
   2_methylpropanal [cytosol] <-> 2_methylpropanal [mitochondrion]

6. 2obut transporter  mitochondrial
   2_Oxobutanoate [cytosol] <-> 2_Oxobutanoate [mitochondrion]

7. 2 oxoadipate transport out of mitochondria via diffusion
   2_Oxoadipate [mitochondrion] -> 2_Oxoadipate [cytosol]

8. 2 phenylethanol reversible transport  mitochondrial
   2_phenylethanol [mitochondrion] <-> 2_phenylethanol [cytosol]

9. 3  4 hydroxyphenyl pyruvate mitochondrial transport via proton symport
   3 4 Hydroxyphenyl pyruvate [cytosol] + H [cytosol] <-> 3 4 Hydroxyphenyl pyruvate [mitochondrion] + H [mitochondrion]

10. 2 Isopropylmalate transport  diffusion  mitochondrial
   3 Carboxy 3 hydroxy 4 methylpentanoate [cytosol] <-> 3 Carboxy 3 hydroxy 4 methylpentanoate [mitochondrion]

11. 3 Hexaprenyl 4 5 dihydroxybenzoate transport  mitochondrial
   3 Hexaprenyl 4 5 dihydroxybenzoate [cytosol] <-> 3 Hexaprenyl 4 5 dihydroxybenzoate [mitochondrion]

12. 3 methylbutanal transport  mitochondrial
   3_Methylbutanal [cytosol] <-> 3_Methylbutanal [mitochondrion]

13. 3 methyl 2 oxobutanoate transport  diffusion  mitochondrial
   3 Methyl 2 oxobutanoate [cytosol] <-> 3 Methyl 2 oxobutanoate [mitochondrion]

14. 3 Methyl 2 oxopentanoate transport  diffusion  mitochondrial
   S 3 Methyl 2 oxopentanoate [cytosol] <-> S 3 Methyl 2 oxopentanoate [mitochondrion]

15. 3 Octaprenyl 4 hydroxybenzoate mitochondrial transport
   3 Hexaprenyl 4 hydroxybenzoate [cytosol] <-> 3 Hexaprenyl 4 hydroxybenzoate [mitochondrion]

16. 4 Aminobenzoate mitochondrial transport via diffusion
   4_Aminobenzoate [cytosol] <-> 4_Aminobenzoate [mitochondrion]

17. 4 Hydroxybenzoate mitochondrial transport
   4_Hydroxybenzoate [cytosol] <-> 4_Hydroxybenzoate [mitochondrion]

18. Acetaldehyde mitochondrial diffusion
   Acetaldehyde [mitochondrion] <-> Acetaldehyde [cytosol]

19. O acetylcarnintine transport into mitochondria via diffusion
   O_Acetylcarnitine [cytosol] -> O_Acetylcarnitine [mitochondrion]

20. Acetate transport  mitochondrial
   Acetate [cytosol] <-> Acetate [mitochondrion]

21. S adenosyl L homocysteine reversible transport  mitochondrial
   S Adenosyl L homocysteine [cytosol] <-> S Adenosyl L homocysteine [mitochondrion]

22. Alanine transport from mitochondia to cytoplasm
   L_Alanine [mitochondrion] -> L_Alanine [cytosol]

23. S Adenosyl L methionine reversible transport  mitochondrial
   S Adenosyl L methionine [cytosol] <-> S Adenosyl L methionine [mitochondrion]
   Genes: PET8

24. ADPATP transporter  mitochondrial
   ADP [cytosol] + ATP [mitochondrion] + H [cytosol] -> ADP [mitochondrion] + ATP [cytosol] + H [mitochondrion]
   Genes: AAC3 or PET9 or AAC1

25. Citrate transport  mitochondrial
   Citrate [cytosol] + Phosphoenolpyruvate [mitochondrion] <-> Citrate [mitochondrion] + Phosphoenolpyruvate [cytosol]
   Genes: CTP1

26. Citrate transport  mitochondrial
   Citrate [cytosol] + L_Malate [mitochondrion] <-> Citrate [mitochondrion] + L_Malate [cytosol]
   Genes: CTP1

27. Citrate transport  mitochondrial
   Citrate [cytosol] + Isocitrate [mitochondrion] <-> Citrate [mitochondrion] + Isocitrate [cytosol]
   Genes: CTP1

28. Malate transport  mitochondrial
   L_Malate [cytosol] + Phosphate [mitochondrion] <-> L_Malate [mitochondrion] + Phosphate [cytosol]
   Genes: DIC1

29. CO2 transport  diffusion   mitochondrial
   CO2 [cytosol] <-> CO2 [mitochondrion]

30. CoA transporter  mitochondrial   irreversible
   Coenzyme_A [cytosol] -> Coenzyme_A [mitochondrion]
   Genes: LEU5

31. Carnithine acetylcarnithine carrier  mitochondrial
   O_Acetylcarnitine [cytosol] + L_Carnitine [mitochondrion] -> O_Acetylcarnitine [mitochondrion] + L_Carnitine [cytosol]
   Genes: CRC1

32. L carnitine transport out of mitochondria via diffusion
   L_Carnitine [mitochondrion] -> L_Carnitine [cytosol]

33. CTPCMP antiport
   CMP [mitochondrion] + CTP [cytosol] + 2 H [cytosol] -> CMP [cytosol] + CTP [mitochondrion] + 2 H [mitochondrion]
   Genes: RIM2

34. Dihydroxyacetone phosphate transport  mitochondrial
   Dihydroxyacetone_phosphate [mitochondrion] -> Dihydroxyacetone_phosphate [cytosol]

35. Dhnpt mitochondrial transport, EC 5.1.99.
   Dihydroneopterin [cytosol] <-> Dihydroneopterin [mitochondrion]

36. Dihydropteroate mitochondrial transport via diffusion
   Dihydropteroate [cytosol] <-> Dihydropteroate [mitochondrion]

37. D lactate transport  mitochondrial
   H [cytosol] + D_Lactate [cytosol] <-> H [mitochondrion] + D_Lactate [mitochondrion]

38. D lactatepyruvate antiport  mitochondrial
   D_Lactate [cytosol] + Pyruvate [mitochondrion] <-> D_Lactate [mitochondrion] + Pyruvate [cytosol]

39. Pyruvate mitochondrial transport via proton symport
   H [cytosol] + Pyruvate [cytosol] <-> H [mitochondrion] + Pyruvate [mitochondrion]

40. D erythrose 4 phosphate mtiochondrial transport via diffusion
   D Erythrose 4 phosphate [cytosol] <-> D Erythrose 4 phosphate [mitochondrion]

41. Ethanol transport to mitochondria  diffusion
   Ethanol [cytosol] <-> Ethanol [mitochondrion]

42. Iron  II  uptake  mitochondrial
   Fe2 [cytosol] -> Fe2 [mitochondrion]

43. Formate mitochondrial transport
   Formate [mitochondrion] -> Formate [cytosol]

44. Glycoaldehyde mitochondrial transport
   Glycolaldehyde [cytosol] <-> Glycolaldehyde [mitochondrion]

45. L glutamate transport into mitochondria via hydroxide ion antiport
   L_Glutamate [cytosol] + hydroxide_ion [mitochondrion] -> L_Glutamate [mitochondrion] + hydroxide_ion [cytosol]

46. Phosphate transport via hydroxide ion symport  mitochondrial
   hydroxide_ion [mitochondrion] + Phosphate [cytosol] <-> hydroxide_ion [cytosol] + Phosphate [mitochondrion]
   Genes: PIC2

47. Glutamate transport  uniporter   mitochondrial
   L_Glutamate [cytosol] -> L_Glutamate [mitochondrion]
   Genes: AGC1

48. Glycerol 3 phosphate shuttle
   Glycerol 3 phosphate [cytosol] -> Glycerol 3 phosphate [mitochondrion]

49. Glycine mitochondrial transport via proton symport
   Glycine [cytosol] + H [cytosol] <-> Glycine [mitochondrion] + H [mitochondrion]

50. GTPGDP translocase  mitochondrial  electroneutral
   GDP [mitochondrion] + GTP [cytosol] + H [cytosol] -> GDP [cytosol] + GTP [mitochondrion] + H [mitochondrion]
   Genes: GGC1

51. H2O transport  mitochondrial
   H2O [cytosol] <-> H2O [mitochondrion]

52. Hydroxymethylglutaryl CoA reversible mitochondrial transport
   Hydroxymethylglutaryl_CoA [cytosol] <-> Hydroxymethylglutaryl_CoA [mitochondrion]

53. Isoamyl alcohol transport  mitochondrial
   Isoamyl_alcohol [cytosol] <-> Isoamyl_alcohol [mitochondrion]

54. Isobutyl alcohol transport  mitochondrial
   isobutyl_alcohol [cytosol] <-> isobutyl_alcohol [mitochondrion]

55. Indole 3 acetaldehyde mitochondrial transport via diffusion
   Indole 3 acetaldehyde [cytosol] <-> Indole 3 acetaldehyde [mitochondrion]

56. Isoleucine transport from mitochondria to cytosol
   L_Isoleucine [mitochondrion] -> L_Isoleucine [cytosol]

57. Tryptophol transport  mitochondrial
   Indole 3 ethanol [cytosol] <-> Indole 3 ethanol [mitochondrion]

58. Isopentenyl diphosphate transport  mitochondrial
   Isopentenyl_diphosphate [cytosol] <-> Isopentenyl_diphosphate [mitochondrion]

59. NH3 mitochondrial transport
   Ammonium [cytosol] <-> Ammonium [mitochondrion]

60. O2 transport  diffusion
   O2 [cytosol] <-> O2 [mitochondrion]

61. Oxaloacetate transport  mitochondrial
   H [cytosol] + Oxaloacetate [cytosol] <-> H [mitochondrion] + Oxaloacetate [mitochondrion]
   Genes: OAC1

62. Ornithine mitochondrial transport via proton antiport
   H [cytosol] + Ornithine [mitochondrion] <-> H [mitochondrion] + Ornithine [cytosol]
   Genes: ORT1

63. Phenylacetaldehyde transport  mitochondrial
   Phenylacetaldehyde [cytosol] <-> Phenylacetaldehyde [mitochondrion]

64. Panthetheine 4  phosphate reversible mitochondrial transport
   Pantetheine 4 phosphate [cytosol] <-> Pantetheine 4 phosphate [mitochondrion]

65. Pantothenate mitochondrial transport
   R Pantoate [cytosol] <-> R Pantoate [mitochondrion]

66. Adenosine 3  5  bisphosphate mitochondrial transport
   Adenosine 3 5 bisphosphate [cytosol] <-> Adenosine 3 5 bisphosphate [mitochondrion]

67. Phosphatidate reversible transport  mitochondrial  yeast specific
   Phosphatidate yeast specific [cytosol] <-> Phosphatidate yeast specific [mitochondrion]

68. All trans Pentaprenyl diphosphate transport  mitochondrial
   all trans Pentaprenyl diphosphate [cytosol] <-> all trans Pentaprenyl diphosphate [mitochondrion]

69. Phosphatidylethanolamine mitochondrial transport  yeast specific
   phosphatidylethanolamine yeast specific [cytosol] <-> phosphatidylethanolamine yeast specific [mitochondrion]

70. Phosphate transporter  mitochondrial
   H [cytosol] + Phosphate [cytosol] <-> H [mitochondrion] + Phosphate [mitochondrion]
   Genes: MIR1

71. L proline transport  mitochondrial
   L_Proline [cytosol] <-> L_Proline [mitochondrion]

72. Phosphatidylserine mitochondrial  transport  yeast specific
   phosphatidylserine yeast specific [cytosol] <-> phosphatidylserine yeast specific [mitochondrion]

73. Serine mitochondrial transport via proton symport
   H [cytosol] + L_Serine [cytosol] <-> H [mitochondrion] + L_Serine [mitochondrion]

74. Threonine mitochondrial transport via proton symport
   H [cytosol] + L_Threonine [cytosol] <-> H [mitochondrion] + L_Threonine [mitochondrion]

75. Tyrosine mitochondrial transport via proton symport
   H [cytosol] + L_Tyrosine [cytosol] <-> H [mitochondrion] + L_Tyrosine [mitochondrion]

76. Valine reversible mitochondrial transport via proton symport
   H [cytosol] + L_Valine [cytosol] <-> H [mitochondrion] + L_Valine [mitochondrion]

77. Aspartate glutamate transporter
   L_Aspartate [mitochondrion] + L_Glutamate [cytosol] -> L_Aspartate [cytosol] + L_Glutamate [mitochondrion]
   Genes: AGC1

78. Aspartate mitochondrial transport via proton symport
   L_Aspartate [cytosol] + H [cytosol] <-> L_Aspartate [mitochondrion] + H [mitochondrion]

79. Fumarate reductase  cytosolicmitochondrial, EC 1.3.5.1, 1.3.99.1
   Flavin adenine dinucleotide reduced [mitochondrion] + Fumarate [cytosol] -> Flavin adenine dinucleotide oxidized [mitochondrion] + Succinate [cytosol]
   Genes: FRD1

80. Succinate transport  mitochondrial
   Phosphate [mitochondrion] + Succinate [cytosol] -> Phosphate [cytosol] + Succinate [mitochondrion]
   Genes: DIC1

81. Succinate fumarate transport  mitochondrial
   Fumarate [mitochondrion] + Succinate [cytosol] -> Fumarate [cytosol] + Succinate [mitochondrion]
   Genes: SFC1 or DIC1